ecHuman-GEM-integrated (HanhanXioyoge/ECOMAP): Reactions with no subsystem (part 68 of 100)
Organism: Homo sapiens
24260 reactions and 1890 genes.

- albumin + 608 ATP + 1216 H2O -> 608 ADP + 63 alanine + 27 arginine + 17 asparagine + 36 aspartate + 35 cysteine + 62 glutamate + 20 glutamine + 13 glycine + 619 H+ + 16 histidine + 9 isoleucine + 64 leucine + 60 lysine + 7 methionine + 35 phenylalanine + 608 Pi + 24 proline + 28 serine + 29 threonine + 2 tryptophan + 19 tyrosine + 43 valine in the lysosome. MAR05259_EXP_10, encoded by CTSK.
- albumin + 608 ATP + 1216 H2O -> 608 ADP + 63 alanine + 27 arginine + 17 asparagine + 36 aspartate + 35 cysteine + 62 glutamate + 20 glutamine + 13 glycine + 619 H+ + 16 histidine + 9 isoleucine + 64 leucine + 60 lysine + 7 methionine + 35 phenylalanine + 608 Pi + 24 proline + 28 serine + 29 threonine + 2 tryptophan + 19 tyrosine + 43 valine in the lysosome. MAR05259_EXP_11, encoded by CTSS.
- albumin + 608 ATP + 1216 H2O -> 608 ADP + 63 alanine + 27 arginine + 17 asparagine + 36 aspartate + 35 cysteine + 62 glutamate + 20 glutamine + 13 glycine + 619 H+ + 16 histidine + 9 isoleucine + 64 leucine + 60 lysine + 7 methionine + 35 phenylalanine + 608 Pi + 24 proline + 28 serine + 29 threonine + 2 tryptophan + 19 tyrosine + 43 valine in the lysosome. MAR05259_EXP_12, encoded by CTSB.
- albumin + 608 ATP + 1216 H2O -> 608 ADP + 63 alanine + 27 arginine + 17 asparagine + 36 aspartate + 35 cysteine + 62 glutamate + 20 glutamine + 13 glycine + 619 H+ + 16 histidine + 9 isoleucine + 64 leucine + 60 lysine + 7 methionine + 35 phenylalanine + 608 Pi + 24 proline + 28 serine + 29 threonine + 2 tryptophan + 19 tyrosine + 43 valine in the lysosome. MAR05259_EXP_13, encoded by TPP1.
- albumin + 608 ATP + 1216 H2O -> 608 ADP + 63 alanine + 27 arginine + 17 asparagine + 36 aspartate + 35 cysteine + 62 glutamate + 20 glutamine + 13 glycine + 619 H+ + 16 histidine + 9 isoleucine + 64 leucine + 60 lysine + 7 methionine + 35 phenylalanine + 608 Pi + 24 proline + 28 serine + 29 threonine + 2 tryptophan + 19 tyrosine + 43 valine in the lysosome. MAR05259_EXP_14, encoded by CTSW.
- albumin + 608 ATP + 1216 H2O -> 608 ADP + 63 alanine + 27 arginine + 17 asparagine + 36 aspartate + 35 cysteine + 62 glutamate + 20 glutamine + 13 glycine + 619 H+ + 16 histidine + 9 isoleucine + 64 leucine + 60 lysine + 7 methionine + 35 phenylalanine + 608 Pi + 24 proline + 28 serine + 29 threonine + 2 tryptophan + 19 tyrosine + 43 valine in the lysosome. MAR05259_EXP_15, encoded by CTSF.
- albumin + 608 ATP + 1216 H2O -> 608 ADP + 63 alanine + 27 arginine + 17 asparagine + 36 aspartate + 35 cysteine + 62 glutamate + 20 glutamine + 13 glycine + 619 H+ + 16 histidine + 9 isoleucine + 64 leucine + 60 lysine + 7 methionine + 35 phenylalanine + 608 Pi + 24 proline + 28 serine + 29 threonine + 2 tryptophan + 19 tyrosine + 43 valine in the lysosome. MAR05259_EXP_16, encoded by CTSE.
- albumin + 608 ATP + 1216 H2O -> 608 ADP + 63 alanine + 27 arginine + 17 asparagine + 36 aspartate + 35 cysteine + 62 glutamate + 20 glutamine + 13 glycine + 619 H+ + 16 histidine + 9 isoleucine + 64 leucine + 60 lysine + 7 methionine + 35 phenylalanine + 608 Pi + 24 proline + 28 serine + 29 threonine + 2 tryptophan + 19 tyrosine + 43 valine in the lysosome. MAR05259_EXP_17, encoded by CTSO.
- albumin + 608 ATP + 1216 H2O -> 608 ADP + 63 alanine + 27 arginine + 17 asparagine + 36 aspartate + 35 cysteine + 62 glutamate + 20 glutamine + 13 glycine + 619 H+ + 16 histidine + 9 isoleucine + 64 leucine + 60 lysine + 7 methionine + 35 phenylalanine + 608 Pi + 24 proline + 28 serine + 29 threonine + 2 tryptophan + 19 tyrosine + 43 valine in the lysosome. MAR05259_EXP_2, encoded by CTSG.
- albumin + 608 ATP + 1216 H2O -> 608 ADP + 63 alanine + 27 arginine + 17 asparagine + 36 aspartate + 35 cysteine + 62 glutamate + 20 glutamine + 13 glycine + 619 H+ + 16 histidine + 9 isoleucine + 64 leucine + 60 lysine + 7 methionine + 35 phenylalanine + 608 Pi + 24 proline + 28 serine + 29 threonine + 2 tryptophan + 19 tyrosine + 43 valine in the lysosome. MAR05259_EXP_3, encoded by LGMN.
- albumin + 608 ATP + 1216 H2O -> 608 ADP + 63 alanine + 27 arginine + 17 asparagine + 36 aspartate + 35 cysteine + 62 glutamate + 20 glutamine + 13 glycine + 619 H+ + 16 histidine + 9 isoleucine + 64 leucine + 60 lysine + 7 methionine + 35 phenylalanine + 608 Pi + 24 proline + 28 serine + 29 threonine + 2 tryptophan + 19 tyrosine + 43 valine in the lysosome. MAR05259_EXP_4, encoded by CTSZ.
- albumin + 608 ATP + 1216 H2O -> 608 ADP + 63 alanine + 27 arginine + 17 asparagine + 36 aspartate + 35 cysteine + 62 glutamate + 20 glutamine + 13 glycine + 619 H+ + 16 histidine + 9 isoleucine + 64 leucine + 60 lysine + 7 methionine + 35 phenylalanine + 608 Pi + 24 proline + 28 serine + 29 threonine + 2 tryptophan + 19 tyrosine + 43 valine in the lysosome. MAR05259_EXP_5, encoded by CTSH.
- albumin + 608 ATP + 1216 H2O -> 608 ADP + 63 alanine + 27 arginine + 17 asparagine + 36 aspartate + 35 cysteine + 62 glutamate + 20 glutamine + 13 glycine + 619 H+ + 16 histidine + 9 isoleucine + 64 leucine + 60 lysine + 7 methionine + 35 phenylalanine + 608 Pi + 24 proline + 28 serine + 29 threonine + 2 tryptophan + 19 tyrosine + 43 valine in the lysosome. MAR05259_EXP_6, encoded by CTSC.
- albumin + 608 ATP + 1216 H2O -> 608 ADP + 63 alanine + 27 arginine + 17 asparagine + 36 aspartate + 35 cysteine + 62 glutamate + 20 glutamine + 13 glycine + 619 H+ + 16 histidine + 9 isoleucine + 64 leucine + 60 lysine + 7 methionine + 35 phenylalanine + 608 Pi + 24 proline + 28 serine + 29 threonine + 2 tryptophan + 19 tyrosine + 43 valine in the lysosome. MAR05259_EXP_7, encoded by CTSD.
- albumin + 608 ATP + 1216 H2O -> 608 ADP + 63 alanine + 27 arginine + 17 asparagine + 36 aspartate + 35 cysteine + 62 glutamate + 20 glutamine + 13 glycine + 619 H+ + 16 histidine + 9 isoleucine + 64 leucine + 60 lysine + 7 methionine + 35 phenylalanine + 608 Pi + 24 proline + 28 serine + 29 threonine + 2 tryptophan + 19 tyrosine + 43 valine in the lysosome. MAR05259_EXP_8, encoded by CTSL.
- albumin + 608 ATP + 1216 H2O -> 608 ADP + 63 alanine + 27 arginine + 17 asparagine + 36 aspartate + 35 cysteine + 62 glutamate + 20 glutamine + 13 glycine + 619 H+ + 16 histidine + 9 isoleucine + 64 leucine + 60 lysine + 7 methionine + 35 phenylalanine + 608 Pi + 24 proline + 28 serine + 29 threonine + 2 tryptophan + 19 tyrosine + 43 valine in the lysosome. MAR05259_EXP_9, encoded by CTSV.
- antichymotrypsin + 422 ATP + 844 H2O -> 422 ADP + 34 alanine + 16 arginine + 19 asparagine + 25 aspartate + 3 cysteine + 29 glutamate + 17 glutamine + 16 glycine + 434 H+ + 9 histidine + 20 isoleucine + 59 leucine + 26 lysine + 14 methionine + 25 phenylalanine + 422 Pi + 16 proline + 30 serine + 29 threonine + 3 tryptophan + 9 tyrosine + 24 valine in the lysosome. MAR05261_EXP_1, encoded by CTSA.
- antichymotrypsin + 422 ATP + 844 H2O -> 422 ADP + 34 alanine + 16 arginine + 19 asparagine + 25 aspartate + 3 cysteine + 29 glutamate + 17 glutamine + 16 glycine + 434 H+ + 9 histidine + 20 isoleucine + 59 leucine + 26 lysine + 14 methionine + 25 phenylalanine + 422 Pi + 16 proline + 30 serine + 29 threonine + 3 tryptophan + 9 tyrosine + 24 valine in the lysosome. MAR05261_EXP_10, encoded by CTSK.
- antichymotrypsin + 422 ATP + 844 H2O -> 422 ADP + 34 alanine + 16 arginine + 19 asparagine + 25 aspartate + 3 cysteine + 29 glutamate + 17 glutamine + 16 glycine + 434 H+ + 9 histidine + 20 isoleucine + 59 leucine + 26 lysine + 14 methionine + 25 phenylalanine + 422 Pi + 16 proline + 30 serine + 29 threonine + 3 tryptophan + 9 tyrosine + 24 valine in the lysosome. MAR05261_EXP_11, encoded by CTSS.
- antichymotrypsin + 422 ATP + 844 H2O -> 422 ADP + 34 alanine + 16 arginine + 19 asparagine + 25 aspartate + 3 cysteine + 29 glutamate + 17 glutamine + 16 glycine + 434 H+ + 9 histidine + 20 isoleucine + 59 leucine + 26 lysine + 14 methionine + 25 phenylalanine + 422 Pi + 16 proline + 30 serine + 29 threonine + 3 tryptophan + 9 tyrosine + 24 valine in the lysosome. MAR05261_EXP_12, encoded by CTSB.
- antichymotrypsin + 422 ATP + 844 H2O -> 422 ADP + 34 alanine + 16 arginine + 19 asparagine + 25 aspartate + 3 cysteine + 29 glutamate + 17 glutamine + 16 glycine + 434 H+ + 9 histidine + 20 isoleucine + 59 leucine + 26 lysine + 14 methionine + 25 phenylalanine + 422 Pi + 16 proline + 30 serine + 29 threonine + 3 tryptophan + 9 tyrosine + 24 valine in the lysosome. MAR05261_EXP_13, encoded by TPP1.
- antichymotrypsin + 422 ATP + 844 H2O -> 422 ADP + 34 alanine + 16 arginine + 19 asparagine + 25 aspartate + 3 cysteine + 29 glutamate + 17 glutamine + 16 glycine + 434 H+ + 9 histidine + 20 isoleucine + 59 leucine + 26 lysine + 14 methionine + 25 phenylalanine + 422 Pi + 16 proline + 30 serine + 29 threonine + 3 tryptophan + 9 tyrosine + 24 valine in the lysosome. MAR05261_EXP_14, encoded by CTSW.
- antichymotrypsin + 422 ATP + 844 H2O -> 422 ADP + 34 alanine + 16 arginine + 19 asparagine + 25 aspartate + 3 cysteine + 29 glutamate + 17 glutamine + 16 glycine + 434 H+ + 9 histidine + 20 isoleucine + 59 leucine + 26 lysine + 14 methionine + 25 phenylalanine + 422 Pi + 16 proline + 30 serine + 29 threonine + 3 tryptophan + 9 tyrosine + 24 valine in the lysosome. MAR05261_EXP_15, encoded by CTSF.
- antichymotrypsin + 422 ATP + 844 H2O -> 422 ADP + 34 alanine + 16 arginine + 19 asparagine + 25 aspartate + 3 cysteine + 29 glutamate + 17 glutamine + 16 glycine + 434 H+ + 9 histidine + 20 isoleucine + 59 leucine + 26 lysine + 14 methionine + 25 phenylalanine + 422 Pi + 16 proline + 30 serine + 29 threonine + 3 tryptophan + 9 tyrosine + 24 valine in the lysosome. MAR05261_EXP_16, encoded by CTSE.
- antichymotrypsin + 422 ATP + 844 H2O -> 422 ADP + 34 alanine + 16 arginine + 19 asparagine + 25 aspartate + 3 cysteine + 29 glutamate + 17 glutamine + 16 glycine + 434 H+ + 9 histidine + 20 isoleucine + 59 leucine + 26 lysine + 14 methionine + 25 phenylalanine + 422 Pi + 16 proline + 30 serine + 29 threonine + 3 tryptophan + 9 tyrosine + 24 valine in the lysosome. MAR05261_EXP_17, encoded by CTSO.
- antichymotrypsin + 422 ATP + 844 H2O -> 422 ADP + 34 alanine + 16 arginine + 19 asparagine + 25 aspartate + 3 cysteine + 29 glutamate + 17 glutamine + 16 glycine + 434 H+ + 9 histidine + 20 isoleucine + 59 leucine + 26 lysine + 14 methionine + 25 phenylalanine + 422 Pi + 16 proline + 30 serine + 29 threonine + 3 tryptophan + 9 tyrosine + 24 valine in the lysosome. MAR05261_EXP_2, encoded by CTSG.
- antichymotrypsin + 422 ATP + 844 H2O -> 422 ADP + 34 alanine + 16 arginine + 19 asparagine + 25 aspartate + 3 cysteine + 29 glutamate + 17 glutamine + 16 glycine + 434 H+ + 9 histidine + 20 isoleucine + 59 leucine + 26 lysine + 14 methionine + 25 phenylalanine + 422 Pi + 16 proline + 30 serine + 29 threonine + 3 tryptophan + 9 tyrosine + 24 valine in the lysosome. MAR05261_EXP_3, encoded by LGMN.
- antichymotrypsin + 422 ATP + 844 H2O -> 422 ADP + 34 alanine + 16 arginine + 19 asparagine + 25 aspartate + 3 cysteine + 29 glutamate + 17 glutamine + 16 glycine + 434 H+ + 9 histidine + 20 isoleucine + 59 leucine + 26 lysine + 14 methionine + 25 phenylalanine + 422 Pi + 16 proline + 30 serine + 29 threonine + 3 tryptophan + 9 tyrosine + 24 valine in the lysosome. MAR05261_EXP_4, encoded by CTSZ.
- antichymotrypsin + 422 ATP + 844 H2O -> 422 ADP + 34 alanine + 16 arginine + 19 asparagine + 25 aspartate + 3 cysteine + 29 glutamate + 17 glutamine + 16 glycine + 434 H+ + 9 histidine + 20 isoleucine + 59 leucine + 26 lysine + 14 methionine + 25 phenylalanine + 422 Pi + 16 proline + 30 serine + 29 threonine + 3 tryptophan + 9 tyrosine + 24 valine in the lysosome. MAR05261_EXP_5, encoded by CTSH.
- antichymotrypsin + 422 ATP + 844 H2O -> 422 ADP + 34 alanine + 16 arginine + 19 asparagine + 25 aspartate + 3 cysteine + 29 glutamate + 17 glutamine + 16 glycine + 434 H+ + 9 histidine + 20 isoleucine + 59 leucine + 26 lysine + 14 methionine + 25 phenylalanine + 422 Pi + 16 proline + 30 serine + 29 threonine + 3 tryptophan + 9 tyrosine + 24 valine in the lysosome. MAR05261_EXP_6, encoded by CTSC.
- antichymotrypsin + 422 ATP + 844 H2O -> 422 ADP + 34 alanine + 16 arginine + 19 asparagine + 25 aspartate + 3 cysteine + 29 glutamate + 17 glutamine + 16 glycine + 434 H+ + 9 histidine + 20 isoleucine + 59 leucine + 26 lysine + 14 methionine + 25 phenylalanine + 422 Pi + 16 proline + 30 serine + 29 threonine + 3 tryptophan + 9 tyrosine + 24 valine in the lysosome. MAR05261_EXP_7, encoded by CTSD.
- antichymotrypsin + 422 ATP + 844 H2O -> 422 ADP + 34 alanine + 16 arginine + 19 asparagine + 25 aspartate + 3 cysteine + 29 glutamate + 17 glutamine + 16 glycine + 434 H+ + 9 histidine + 20 isoleucine + 59 leucine + 26 lysine + 14 methionine + 25 phenylalanine + 422 Pi + 16 proline + 30 serine + 29 threonine + 3 tryptophan + 9 tyrosine + 24 valine in the lysosome. MAR05261_EXP_8, encoded by CTSL.
- antichymotrypsin + 422 ATP + 844 H2O -> 422 ADP + 34 alanine + 16 arginine + 19 asparagine + 25 aspartate + 3 cysteine + 29 glutamate + 17 glutamine + 16 glycine + 434 H+ + 9 histidine + 20 isoleucine + 59 leucine + 26 lysine + 14 methionine + 25 phenylalanine + 422 Pi + 16 proline + 30 serine + 29 threonine + 3 tryptophan + 9 tyrosine + 24 valine in the lysosome. MAR05261_EXP_9, encoded by CTSV.
- antitrypsin + 417 ATP + 834 H2O -> 417 ADP + 26 alanine + 7 arginine + 19 asparagine + 24 aspartate + 3 cysteine + 32 glutamate + 18 glutamine + 24 glycine + 432 H+ + 13 histidine + 20 isoleucine + 51 leucine + 34 lysine + 10 methionine + 27 phenylalanine + 417 Pi + 19 proline + 25 serine + 30 threonine + 3 tryptophan + 6 tyrosine + 27 valine in the lysosome. MAR05263_EXP_1, encoded by CTSA.
- antitrypsin + 417 ATP + 834 H2O -> 417 ADP + 26 alanine + 7 arginine + 19 asparagine + 24 aspartate + 3 cysteine + 32 glutamate + 18 glutamine + 24 glycine + 432 H+ + 13 histidine + 20 isoleucine + 51 leucine + 34 lysine + 10 methionine + 27 phenylalanine + 417 Pi + 19 proline + 25 serine + 30 threonine + 3 tryptophan + 6 tyrosine + 27 valine in the lysosome. MAR05263_EXP_10, encoded by CTSK.
- antitrypsin + 417 ATP + 834 H2O -> 417 ADP + 26 alanine + 7 arginine + 19 asparagine + 24 aspartate + 3 cysteine + 32 glutamate + 18 glutamine + 24 glycine + 432 H+ + 13 histidine + 20 isoleucine + 51 leucine + 34 lysine + 10 methionine + 27 phenylalanine + 417 Pi + 19 proline + 25 serine + 30 threonine + 3 tryptophan + 6 tyrosine + 27 valine in the lysosome. MAR05263_EXP_11, encoded by CTSS.
- antitrypsin + 417 ATP + 834 H2O -> 417 ADP + 26 alanine + 7 arginine + 19 asparagine + 24 aspartate + 3 cysteine + 32 glutamate + 18 glutamine + 24 glycine + 432 H+ + 13 histidine + 20 isoleucine + 51 leucine + 34 lysine + 10 methionine + 27 phenylalanine + 417 Pi + 19 proline + 25 serine + 30 threonine + 3 tryptophan + 6 tyrosine + 27 valine in the lysosome. MAR05263_EXP_12, encoded by CTSB.
- antitrypsin + 417 ATP + 834 H2O -> 417 ADP + 26 alanine + 7 arginine + 19 asparagine + 24 aspartate + 3 cysteine + 32 glutamate + 18 glutamine + 24 glycine + 432 H+ + 13 histidine + 20 isoleucine + 51 leucine + 34 lysine + 10 methionine + 27 phenylalanine + 417 Pi + 19 proline + 25 serine + 30 threonine + 3 tryptophan + 6 tyrosine + 27 valine in the lysosome. MAR05263_EXP_13, encoded by TPP1.
- antitrypsin + 417 ATP + 834 H2O -> 417 ADP + 26 alanine + 7 arginine + 19 asparagine + 24 aspartate + 3 cysteine + 32 glutamate + 18 glutamine + 24 glycine + 432 H+ + 13 histidine + 20 isoleucine + 51 leucine + 34 lysine + 10 methionine + 27 phenylalanine + 417 Pi + 19 proline + 25 serine + 30 threonine + 3 tryptophan + 6 tyrosine + 27 valine in the lysosome. MAR05263_EXP_14, encoded by CTSW.
- antitrypsin + 417 ATP + 834 H2O -> 417 ADP + 26 alanine + 7 arginine + 19 asparagine + 24 aspartate + 3 cysteine + 32 glutamate + 18 glutamine + 24 glycine + 432 H+ + 13 histidine + 20 isoleucine + 51 leucine + 34 lysine + 10 methionine + 27 phenylalanine + 417 Pi + 19 proline + 25 serine + 30 threonine + 3 tryptophan + 6 tyrosine + 27 valine in the lysosome. MAR05263_EXP_15, encoded by CTSF.
- antitrypsin + 417 ATP + 834 H2O -> 417 ADP + 26 alanine + 7 arginine + 19 asparagine + 24 aspartate + 3 cysteine + 32 glutamate + 18 glutamine + 24 glycine + 432 H+ + 13 histidine + 20 isoleucine + 51 leucine + 34 lysine + 10 methionine + 27 phenylalanine + 417 Pi + 19 proline + 25 serine + 30 threonine + 3 tryptophan + 6 tyrosine + 27 valine in the lysosome. MAR05263_EXP_16, encoded by CTSE.
- antitrypsin + 417 ATP + 834 H2O -> 417 ADP + 26 alanine + 7 arginine + 19 asparagine + 24 aspartate + 3 cysteine + 32 glutamate + 18 glutamine + 24 glycine + 432 H+ + 13 histidine + 20 isoleucine + 51 leucine + 34 lysine + 10 methionine + 27 phenylalanine + 417 Pi + 19 proline + 25 serine + 30 threonine + 3 tryptophan + 6 tyrosine + 27 valine in the lysosome. MAR05263_EXP_17, encoded by CTSO.
- antitrypsin + 417 ATP + 834 H2O -> 417 ADP + 26 alanine + 7 arginine + 19 asparagine + 24 aspartate + 3 cysteine + 32 glutamate + 18 glutamine + 24 glycine + 432 H+ + 13 histidine + 20 isoleucine + 51 leucine + 34 lysine + 10 methionine + 27 phenylalanine + 417 Pi + 19 proline + 25 serine + 30 threonine + 3 tryptophan + 6 tyrosine + 27 valine in the lysosome. MAR05263_EXP_2, encoded by CTSG.
- antitrypsin + 417 ATP + 834 H2O -> 417 ADP + 26 alanine + 7 arginine + 19 asparagine + 24 aspartate + 3 cysteine + 32 glutamate + 18 glutamine + 24 glycine + 432 H+ + 13 histidine + 20 isoleucine + 51 leucine + 34 lysine + 10 methionine + 27 phenylalanine + 417 Pi + 19 proline + 25 serine + 30 threonine + 3 tryptophan + 6 tyrosine + 27 valine in the lysosome. MAR05263_EXP_3, encoded by LGMN.
- antitrypsin + 417 ATP + 834 H2O -> 417 ADP + 26 alanine + 7 arginine + 19 asparagine + 24 aspartate + 3 cysteine + 32 glutamate + 18 glutamine + 24 glycine + 432 H+ + 13 histidine + 20 isoleucine + 51 leucine + 34 lysine + 10 methionine + 27 phenylalanine + 417 Pi + 19 proline + 25 serine + 30 threonine + 3 tryptophan + 6 tyrosine + 27 valine in the lysosome. MAR05263_EXP_4, encoded by CTSZ.
- antitrypsin + 417 ATP + 834 H2O -> 417 ADP + 26 alanine + 7 arginine + 19 asparagine + 24 aspartate + 3 cysteine + 32 glutamate + 18 glutamine + 24 glycine + 432 H+ + 13 histidine + 20 isoleucine + 51 leucine + 34 lysine + 10 methionine + 27 phenylalanine + 417 Pi + 19 proline + 25 serine + 30 threonine + 3 tryptophan + 6 tyrosine + 27 valine in the lysosome. MAR05263_EXP_5, encoded by CTSH.
- antitrypsin + 417 ATP + 834 H2O -> 417 ADP + 26 alanine + 7 arginine + 19 asparagine + 24 aspartate + 3 cysteine + 32 glutamate + 18 glutamine + 24 glycine + 432 H+ + 13 histidine + 20 isoleucine + 51 leucine + 34 lysine + 10 methionine + 27 phenylalanine + 417 Pi + 19 proline + 25 serine + 30 threonine + 3 tryptophan + 6 tyrosine + 27 valine in the lysosome. MAR05263_EXP_6, encoded by CTSC.
- antitrypsin + 417 ATP + 834 H2O -> 417 ADP + 26 alanine + 7 arginine + 19 asparagine + 24 aspartate + 3 cysteine + 32 glutamate + 18 glutamine + 24 glycine + 432 H+ + 13 histidine + 20 isoleucine + 51 leucine + 34 lysine + 10 methionine + 27 phenylalanine + 417 Pi + 19 proline + 25 serine + 30 threonine + 3 tryptophan + 6 tyrosine + 27 valine in the lysosome. MAR05263_EXP_7, encoded by CTSD.
- antitrypsin + 417 ATP + 834 H2O -> 417 ADP + 26 alanine + 7 arginine + 19 asparagine + 24 aspartate + 3 cysteine + 32 glutamate + 18 glutamine + 24 glycine + 432 H+ + 13 histidine + 20 isoleucine + 51 leucine + 34 lysine + 10 methionine + 27 phenylalanine + 417 Pi + 19 proline + 25 serine + 30 threonine + 3 tryptophan + 6 tyrosine + 27 valine in the lysosome. MAR05263_EXP_8, encoded by CTSL.
- antitrypsin + 417 ATP + 834 H2O -> 417 ADP + 26 alanine + 7 arginine + 19 asparagine + 24 aspartate + 3 cysteine + 32 glutamate + 18 glutamine + 24 glycine + 432 H+ + 13 histidine + 20 isoleucine + 51 leucine + 34 lysine + 10 methionine + 27 phenylalanine + 417 Pi + 19 proline + 25 serine + 30 threonine + 3 tryptophan + 6 tyrosine + 27 valine in the lysosome. MAR05263_EXP_9, encoded by CTSV.
- 86 ATP + 172 H2O + mitoApo-[ACP] -> 86 ADP + 3 alanine + arginine + asparagine + 13 aspartate + cysteine + 9 glutamate + 3 glutamine + 3 glycine + 100 H+ + histidine + 8 isoleucine + 10 leucine + 7 lysine + 5 methionine + 3 phenylalanine + 86 Pi + 5 proline + 3 serine + threonine + 4 tyrosine + 6 valine in the mitochondria. MAR05267, no gene assigned.
- arginine + H+ -> agmatine + CO2 in the mitochondria. L-arginine carboxy-lyase (agmatine-forming) (EC 4.1.1.19), encoded by AZIN2.
- agmatine + H2O -> putrescine + urea in the mitochondria. Agmatine amidinohydrolase (EC 3.5.3.11), encoded by AGMAT.
- arginine + H2O -> ornithine + urea in the mitochondria. L-Arginine amidinohydrolase (EC 3.5.3.1), encoded by ARG2.
- asparagine + H2O -> aspartate + H+ + NH3 in the mitochondria. L-asparagine amidohydrolase (EC 3.4.19.5), encoded by ASRGL1.
- asparagine + H2O -> aspartate + H+ + NH3 in the mitochondria. L-asparagine amidohydrolase (EC 3.4.19.5), encoded by ASPG.
- glutamine + H2O -> glutamate + H+ + NH3 in the mitochondria. L-glutamine amidohydrolase (EC 3.5.1.2, 3.5.1.38), encoded by GLS.
- MAM00185m + lysine -> apoC-lys + H+ + H2O in the mitochondria. Apocarboxylase Formation, Mitochondrial, no gene assigned.
- apoC-lys + biotinyl-5-AMP -> AMP + apoC-lys_btn + H+ in the mitochondria. Holocarboxylase Synthestase (Biotin Protein Ligase), Mitochondrial (EC 3.5.1.12), encoded by HLCS.
- apoC-lys_btn + H2O -> MAM00185m + biocytin in the mitochondria. Proteolysis of ApoC-Lys-Biotin, Mitochondrial, no gene assigned.
- biocytin + H2O -> biotin + lysine in the mitochondria. Biotinidase (Biotin), Mitochondrial (EC 3.5.1.12), encoded by BTD.
- ATP + biotin + H+ -> biotinyl-5-AMP + PPi in the mitochondria. Biotin-[Acetyl Coenzyme A-Carboxylase] Ligase, Mitochondrial (EC 6.3.4.15), encoded by HLCS.
- 2673 ATP + fibrinogen + 5346 H2O -> 2673 ADP + 134 alanine + 134 arginine + 138 asparagine + 176 aspartate + 48 cysteine + 186 glutamate + 110 glutamine + 262 glycine + 2747 H+ + 62 histidine + 104 isoleucine + 166 leucine + 154 lysine + 48 methionine + 98 phenylalanine + 2673 Pi + 114 proline + 278 serine + 182 threonine + 60 tryptophan + 98 tyrosine + 122 valine in the lysosome. MAR05272_EXP_1, encoded by CTSA.
- 2673 ATP + fibrinogen + 5346 H2O -> 2673 ADP + 134 alanine + 134 arginine + 138 asparagine + 176 aspartate + 48 cysteine + 186 glutamate + 110 glutamine + 262 glycine + 2747 H+ + 62 histidine + 104 isoleucine + 166 leucine + 154 lysine + 48 methionine + 98 phenylalanine + 2673 Pi + 114 proline + 278 serine + 182 threonine + 60 tryptophan + 98 tyrosine + 122 valine in the lysosome. MAR05272_EXP_10, encoded by CTSK.
- 2673 ATP + fibrinogen + 5346 H2O -> 2673 ADP + 134 alanine + 134 arginine + 138 asparagine + 176 aspartate + 48 cysteine + 186 glutamate + 110 glutamine + 262 glycine + 2747 H+ + 62 histidine + 104 isoleucine + 166 leucine + 154 lysine + 48 methionine + 98 phenylalanine + 2673 Pi + 114 proline + 278 serine + 182 threonine + 60 tryptophan + 98 tyrosine + 122 valine in the lysosome. MAR05272_EXP_11, encoded by CTSS.
- 2673 ATP + fibrinogen + 5346 H2O -> 2673 ADP + 134 alanine + 134 arginine + 138 asparagine + 176 aspartate + 48 cysteine + 186 glutamate + 110 glutamine + 262 glycine + 2747 H+ + 62 histidine + 104 isoleucine + 166 leucine + 154 lysine + 48 methionine + 98 phenylalanine + 2673 Pi + 114 proline + 278 serine + 182 threonine + 60 tryptophan + 98 tyrosine + 122 valine in the lysosome. MAR05272_EXP_12, encoded by CTSB.
- 2673 ATP + fibrinogen + 5346 H2O -> 2673 ADP + 134 alanine + 134 arginine + 138 asparagine + 176 aspartate + 48 cysteine + 186 glutamate + 110 glutamine + 262 glycine + 2747 H+ + 62 histidine + 104 isoleucine + 166 leucine + 154 lysine + 48 methionine + 98 phenylalanine + 2673 Pi + 114 proline + 278 serine + 182 threonine + 60 tryptophan + 98 tyrosine + 122 valine in the lysosome. MAR05272_EXP_13, encoded by TPP1.
- 2673 ATP + fibrinogen + 5346 H2O -> 2673 ADP + 134 alanine + 134 arginine + 138 asparagine + 176 aspartate + 48 cysteine + 186 glutamate + 110 glutamine + 262 glycine + 2747 H+ + 62 histidine + 104 isoleucine + 166 leucine + 154 lysine + 48 methionine + 98 phenylalanine + 2673 Pi + 114 proline + 278 serine + 182 threonine + 60 tryptophan + 98 tyrosine + 122 valine in the lysosome. MAR05272_EXP_14, encoded by CTSW.
- 2673 ATP + fibrinogen + 5346 H2O -> 2673 ADP + 134 alanine + 134 arginine + 138 asparagine + 176 aspartate + 48 cysteine + 186 glutamate + 110 glutamine + 262 glycine + 2747 H+ + 62 histidine + 104 isoleucine + 166 leucine + 154 lysine + 48 methionine + 98 phenylalanine + 2673 Pi + 114 proline + 278 serine + 182 threonine + 60 tryptophan + 98 tyrosine + 122 valine in the lysosome. MAR05272_EXP_15, encoded by CTSF.
- 2673 ATP + fibrinogen + 5346 H2O -> 2673 ADP + 134 alanine + 134 arginine + 138 asparagine + 176 aspartate + 48 cysteine + 186 glutamate + 110 glutamine + 262 glycine + 2747 H+ + 62 histidine + 104 isoleucine + 166 leucine + 154 lysine + 48 methionine + 98 phenylalanine + 2673 Pi + 114 proline + 278 serine + 182 threonine + 60 tryptophan + 98 tyrosine + 122 valine in the lysosome. MAR05272_EXP_16, encoded by CTSE.
- 2673 ATP + fibrinogen + 5346 H2O -> 2673 ADP + 134 alanine + 134 arginine + 138 asparagine + 176 aspartate + 48 cysteine + 186 glutamate + 110 glutamine + 262 glycine + 2747 H+ + 62 histidine + 104 isoleucine + 166 leucine + 154 lysine + 48 methionine + 98 phenylalanine + 2673 Pi + 114 proline + 278 serine + 182 threonine + 60 tryptophan + 98 tyrosine + 122 valine in the lysosome. MAR05272_EXP_17, encoded by CTSO.
- 2673 ATP + fibrinogen + 5346 H2O -> 2673 ADP + 134 alanine + 134 arginine + 138 asparagine + 176 aspartate + 48 cysteine + 186 glutamate + 110 glutamine + 262 glycine + 2747 H+ + 62 histidine + 104 isoleucine + 166 leucine + 154 lysine + 48 methionine + 98 phenylalanine + 2673 Pi + 114 proline + 278 serine + 182 threonine + 60 tryptophan + 98 tyrosine + 122 valine in the lysosome. MAR05272_EXP_2, encoded by CTSG.
- 2673 ATP + fibrinogen + 5346 H2O -> 2673 ADP + 134 alanine + 134 arginine + 138 asparagine + 176 aspartate + 48 cysteine + 186 glutamate + 110 glutamine + 262 glycine + 2747 H+ + 62 histidine + 104 isoleucine + 166 leucine + 154 lysine + 48 methionine + 98 phenylalanine + 2673 Pi + 114 proline + 278 serine + 182 threonine + 60 tryptophan + 98 tyrosine + 122 valine in the lysosome. MAR05272_EXP_3, encoded by LGMN.
- 2673 ATP + fibrinogen + 5346 H2O -> 2673 ADP + 134 alanine + 134 arginine + 138 asparagine + 176 aspartate + 48 cysteine + 186 glutamate + 110 glutamine + 262 glycine + 2747 H+ + 62 histidine + 104 isoleucine + 166 leucine + 154 lysine + 48 methionine + 98 phenylalanine + 2673 Pi + 114 proline + 278 serine + 182 threonine + 60 tryptophan + 98 tyrosine + 122 valine in the lysosome. MAR05272_EXP_4, encoded by CTSZ.
- 2673 ATP + fibrinogen + 5346 H2O -> 2673 ADP + 134 alanine + 134 arginine + 138 asparagine + 176 aspartate + 48 cysteine + 186 glutamate + 110 glutamine + 262 glycine + 2747 H+ + 62 histidine + 104 isoleucine + 166 leucine + 154 lysine + 48 methionine + 98 phenylalanine + 2673 Pi + 114 proline + 278 serine + 182 threonine + 60 tryptophan + 98 tyrosine + 122 valine in the lysosome. MAR05272_EXP_5, encoded by CTSH.
- 2673 ATP + fibrinogen + 5346 H2O -> 2673 ADP + 134 alanine + 134 arginine + 138 asparagine + 176 aspartate + 48 cysteine + 186 glutamate + 110 glutamine + 262 glycine + 2747 H+ + 62 histidine + 104 isoleucine + 166 leucine + 154 lysine + 48 methionine + 98 phenylalanine + 2673 Pi + 114 proline + 278 serine + 182 threonine + 60 tryptophan + 98 tyrosine + 122 valine in the lysosome. MAR05272_EXP_6, encoded by CTSC.
- 2673 ATP + fibrinogen + 5346 H2O -> 2673 ADP + 134 alanine + 134 arginine + 138 asparagine + 176 aspartate + 48 cysteine + 186 glutamate + 110 glutamine + 262 glycine + 2747 H+ + 62 histidine + 104 isoleucine + 166 leucine + 154 lysine + 48 methionine + 98 phenylalanine + 2673 Pi + 114 proline + 278 serine + 182 threonine + 60 tryptophan + 98 tyrosine + 122 valine in the lysosome. MAR05272_EXP_7, encoded by CTSD.
- 2673 ATP + fibrinogen + 5346 H2O -> 2673 ADP + 134 alanine + 134 arginine + 138 asparagine + 176 aspartate + 48 cysteine + 186 glutamate + 110 glutamine + 262 glycine + 2747 H+ + 62 histidine + 104 isoleucine + 166 leucine + 154 lysine + 48 methionine + 98 phenylalanine + 2673 Pi + 114 proline + 278 serine + 182 threonine + 60 tryptophan + 98 tyrosine + 122 valine in the lysosome. MAR05272_EXP_8, encoded by CTSL.
- 2673 ATP + fibrinogen + 5346 H2O -> 2673 ADP + 134 alanine + 134 arginine + 138 asparagine + 176 aspartate + 48 cysteine + 186 glutamate + 110 glutamine + 262 glycine + 2747 H+ + 62 histidine + 104 isoleucine + 166 leucine + 154 lysine + 48 methionine + 98 phenylalanine + 2673 Pi + 114 proline + 278 serine + 182 threonine + 60 tryptophan + 98 tyrosine + 122 valine in the lysosome. MAR05272_EXP_9, encoded by CTSV.
- 405 ATP + 810 H2O + haptoglobin -> 405 ADP + 30 alanine + 9 arginine + 21 asparagine + 25 aspartate + 12 cysteine + 25 glutamate + 17 glutamine + 31 glycine + 411 H+ + 13 histidine + 18 isoleucine + 31 leucine + 35 lysine + 5 methionine + 8 phenylalanine + 405 Pi + 21 proline + 18 serine + 22 threonine + 8 tryptophan + 21 tyrosine + 36 valine in the lysosome. MAR05274_EXP_1, encoded by CTSA.
- 405 ATP + 810 H2O + haptoglobin -> 405 ADP + 30 alanine + 9 arginine + 21 asparagine + 25 aspartate + 12 cysteine + 25 glutamate + 17 glutamine + 31 glycine + 411 H+ + 13 histidine + 18 isoleucine + 31 leucine + 35 lysine + 5 methionine + 8 phenylalanine + 405 Pi + 21 proline + 18 serine + 22 threonine + 8 tryptophan + 21 tyrosine + 36 valine in the lysosome. MAR05274_EXP_10, encoded by CTSK.
- 405 ATP + 810 H2O + haptoglobin -> 405 ADP + 30 alanine + 9 arginine + 21 asparagine + 25 aspartate + 12 cysteine + 25 glutamate + 17 glutamine + 31 glycine + 411 H+ + 13 histidine + 18 isoleucine + 31 leucine + 35 lysine + 5 methionine + 8 phenylalanine + 405 Pi + 21 proline + 18 serine + 22 threonine + 8 tryptophan + 21 tyrosine + 36 valine in the lysosome. MAR05274_EXP_11, encoded by CTSS.
- 405 ATP + 810 H2O + haptoglobin -> 405 ADP + 30 alanine + 9 arginine + 21 asparagine + 25 aspartate + 12 cysteine + 25 glutamate + 17 glutamine + 31 glycine + 411 H+ + 13 histidine + 18 isoleucine + 31 leucine + 35 lysine + 5 methionine + 8 phenylalanine + 405 Pi + 21 proline + 18 serine + 22 threonine + 8 tryptophan + 21 tyrosine + 36 valine in the lysosome. MAR05274_EXP_12, encoded by CTSB.
- 405 ATP + 810 H2O + haptoglobin -> 405 ADP + 30 alanine + 9 arginine + 21 asparagine + 25 aspartate + 12 cysteine + 25 glutamate + 17 glutamine + 31 glycine + 411 H+ + 13 histidine + 18 isoleucine + 31 leucine + 35 lysine + 5 methionine + 8 phenylalanine + 405 Pi + 21 proline + 18 serine + 22 threonine + 8 tryptophan + 21 tyrosine + 36 valine in the lysosome. MAR05274_EXP_13, encoded by TPP1.
- 405 ATP + 810 H2O + haptoglobin -> 405 ADP + 30 alanine + 9 arginine + 21 asparagine + 25 aspartate + 12 cysteine + 25 glutamate + 17 glutamine + 31 glycine + 411 H+ + 13 histidine + 18 isoleucine + 31 leucine + 35 lysine + 5 methionine + 8 phenylalanine + 405 Pi + 21 proline + 18 serine + 22 threonine + 8 tryptophan + 21 tyrosine + 36 valine in the lysosome. MAR05274_EXP_14, encoded by CTSW.
- 405 ATP + 810 H2O + haptoglobin -> 405 ADP + 30 alanine + 9 arginine + 21 asparagine + 25 aspartate + 12 cysteine + 25 glutamate + 17 glutamine + 31 glycine + 411 H+ + 13 histidine + 18 isoleucine + 31 leucine + 35 lysine + 5 methionine + 8 phenylalanine + 405 Pi + 21 proline + 18 serine + 22 threonine + 8 tryptophan + 21 tyrosine + 36 valine in the lysosome. MAR05274_EXP_15, encoded by CTSF.
- 405 ATP + 810 H2O + haptoglobin -> 405 ADP + 30 alanine + 9 arginine + 21 asparagine + 25 aspartate + 12 cysteine + 25 glutamate + 17 glutamine + 31 glycine + 411 H+ + 13 histidine + 18 isoleucine + 31 leucine + 35 lysine + 5 methionine + 8 phenylalanine + 405 Pi + 21 proline + 18 serine + 22 threonine + 8 tryptophan + 21 tyrosine + 36 valine in the lysosome. MAR05274_EXP_16, encoded by CTSE.
- 405 ATP + 810 H2O + haptoglobin -> 405 ADP + 30 alanine + 9 arginine + 21 asparagine + 25 aspartate + 12 cysteine + 25 glutamate + 17 glutamine + 31 glycine + 411 H+ + 13 histidine + 18 isoleucine + 31 leucine + 35 lysine + 5 methionine + 8 phenylalanine + 405 Pi + 21 proline + 18 serine + 22 threonine + 8 tryptophan + 21 tyrosine + 36 valine in the lysosome. MAR05274_EXP_17, encoded by CTSO.
- 405 ATP + 810 H2O + haptoglobin -> 405 ADP + 30 alanine + 9 arginine + 21 asparagine + 25 aspartate + 12 cysteine + 25 glutamate + 17 glutamine + 31 glycine + 411 H+ + 13 histidine + 18 isoleucine + 31 leucine + 35 lysine + 5 methionine + 8 phenylalanine + 405 Pi + 21 proline + 18 serine + 22 threonine + 8 tryptophan + 21 tyrosine + 36 valine in the lysosome. MAR05274_EXP_2, encoded by CTSG.
- 405 ATP + 810 H2O + haptoglobin -> 405 ADP + 30 alanine + 9 arginine + 21 asparagine + 25 aspartate + 12 cysteine + 25 glutamate + 17 glutamine + 31 glycine + 411 H+ + 13 histidine + 18 isoleucine + 31 leucine + 35 lysine + 5 methionine + 8 phenylalanine + 405 Pi + 21 proline + 18 serine + 22 threonine + 8 tryptophan + 21 tyrosine + 36 valine in the lysosome. MAR05274_EXP_3, encoded by LGMN.
- 405 ATP + 810 H2O + haptoglobin -> 405 ADP + 30 alanine + 9 arginine + 21 asparagine + 25 aspartate + 12 cysteine + 25 glutamate + 17 glutamine + 31 glycine + 411 H+ + 13 histidine + 18 isoleucine + 31 leucine + 35 lysine + 5 methionine + 8 phenylalanine + 405 Pi + 21 proline + 18 serine + 22 threonine + 8 tryptophan + 21 tyrosine + 36 valine in the lysosome. MAR05274_EXP_4, encoded by CTSZ.
- 405 ATP + 810 H2O + haptoglobin -> 405 ADP + 30 alanine + 9 arginine + 21 asparagine + 25 aspartate + 12 cysteine + 25 glutamate + 17 glutamine + 31 glycine + 411 H+ + 13 histidine + 18 isoleucine + 31 leucine + 35 lysine + 5 methionine + 8 phenylalanine + 405 Pi + 21 proline + 18 serine + 22 threonine + 8 tryptophan + 21 tyrosine + 36 valine in the lysosome. MAR05274_EXP_5, encoded by CTSH.
- 405 ATP + 810 H2O + haptoglobin -> 405 ADP + 30 alanine + 9 arginine + 21 asparagine + 25 aspartate + 12 cysteine + 25 glutamate + 17 glutamine + 31 glycine + 411 H+ + 13 histidine + 18 isoleucine + 31 leucine + 35 lysine + 5 methionine + 8 phenylalanine + 405 Pi + 21 proline + 18 serine + 22 threonine + 8 tryptophan + 21 tyrosine + 36 valine in the lysosome. MAR05274_EXP_6, encoded by CTSC.
- 405 ATP + 810 H2O + haptoglobin -> 405 ADP + 30 alanine + 9 arginine + 21 asparagine + 25 aspartate + 12 cysteine + 25 glutamate + 17 glutamine + 31 glycine + 411 H+ + 13 histidine + 18 isoleucine + 31 leucine + 35 lysine + 5 methionine + 8 phenylalanine + 405 Pi + 21 proline + 18 serine + 22 threonine + 8 tryptophan + 21 tyrosine + 36 valine in the lysosome. MAR05274_EXP_7, encoded by CTSD.
- 405 ATP + 810 H2O + haptoglobin -> 405 ADP + 30 alanine + 9 arginine + 21 asparagine + 25 aspartate + 12 cysteine + 25 glutamate + 17 glutamine + 31 glycine + 411 H+ + 13 histidine + 18 isoleucine + 31 leucine + 35 lysine + 5 methionine + 8 phenylalanine + 405 Pi + 21 proline + 18 serine + 22 threonine + 8 tryptophan + 21 tyrosine + 36 valine in the lysosome. MAR05274_EXP_8, encoded by CTSL.
- 405 ATP + 810 H2O + haptoglobin -> 405 ADP + 30 alanine + 9 arginine + 21 asparagine + 25 aspartate + 12 cysteine + 25 glutamate + 17 glutamine + 31 glycine + 411 H+ + 13 histidine + 18 isoleucine + 31 leucine + 35 lysine + 5 methionine + 8 phenylalanine + 405 Pi + 21 proline + 18 serine + 22 threonine + 8 tryptophan + 21 tyrosine + 36 valine in the lysosome. MAR05274_EXP_9, encoded by CTSV.
- 809 ATP + 1618 H2O + plasminogen -> 809 ADP + 37 alanine + 42 arginine + 40 asparagine + 36 aspartate + 48 cysteine + 56 glutamate + 31 glutamine + 62 glycine + 810 H+ + 24 histidine + 22 isoleucine + 48 leucine + 49 lysine + 11 methionine + 21 phenylalanine + 809 Pi + 69 proline + 56 serine + 61 threonine + 19 tryptophan + 30 tyrosine + 48 valine in the lysosome. MAR05276_EXP_1, encoded by CTSA.
- 809 ATP + 1618 H2O + plasminogen -> 809 ADP + 37 alanine + 42 arginine + 40 asparagine + 36 aspartate + 48 cysteine + 56 glutamate + 31 glutamine + 62 glycine + 810 H+ + 24 histidine + 22 isoleucine + 48 leucine + 49 lysine + 11 methionine + 21 phenylalanine + 809 Pi + 69 proline + 56 serine + 61 threonine + 19 tryptophan + 30 tyrosine + 48 valine in the lysosome. MAR05276_EXP_10, encoded by CTSK.
- 809 ATP + 1618 H2O + plasminogen -> 809 ADP + 37 alanine + 42 arginine + 40 asparagine + 36 aspartate + 48 cysteine + 56 glutamate + 31 glutamine + 62 glycine + 810 H+ + 24 histidine + 22 isoleucine + 48 leucine + 49 lysine + 11 methionine + 21 phenylalanine + 809 Pi + 69 proline + 56 serine + 61 threonine + 19 tryptophan + 30 tyrosine + 48 valine in the lysosome. MAR05276_EXP_11, encoded by CTSS.
- 809 ATP + 1618 H2O + plasminogen -> 809 ADP + 37 alanine + 42 arginine + 40 asparagine + 36 aspartate + 48 cysteine + 56 glutamate + 31 glutamine + 62 glycine + 810 H+ + 24 histidine + 22 isoleucine + 48 leucine + 49 lysine + 11 methionine + 21 phenylalanine + 809 Pi + 69 proline + 56 serine + 61 threonine + 19 tryptophan + 30 tyrosine + 48 valine in the lysosome. MAR05276_EXP_12, encoded by CTSB.
- 809 ATP + 1618 H2O + plasminogen -> 809 ADP + 37 alanine + 42 arginine + 40 asparagine + 36 aspartate + 48 cysteine + 56 glutamate + 31 glutamine + 62 glycine + 810 H+ + 24 histidine + 22 isoleucine + 48 leucine + 49 lysine + 11 methionine + 21 phenylalanine + 809 Pi + 69 proline + 56 serine + 61 threonine + 19 tryptophan + 30 tyrosine + 48 valine in the lysosome. MAR05276_EXP_13, encoded by TPP1.